One subsystem of 1176.0 (lanl/friendlyNets), a genome-scale metabolic model of Aphanizomenon flos-aquae: 64 reactions and 60 genes.
The model file names no subsystems; reactions are grouped by the subsystem or pathway that their identifiers have in BiGG, VMH, KEGG or MetaCyc, so a group may be only a fragment of its pathway.

reaction | equation | compartment | EC | gene rule | PMID
XTP pyrophosphohydrolase | XTP + H2O => XMP + PPi + 2 H+ | cytosol | 3.6.1.-, 3.6.1.19, 3.6.1.66 | MBD2277399.1 | -
Xanthosine-5'-phosphate:L-glutamine amido-ligase (AMP-forming) | H2O + ATP + L-Glutamine + XMP => PPi + AMP + L-Glutamate + 3 H+ + GMP | cytosol | 6.3.5.2 | MBD2278627.1 or MBD2278627.1 | -
Guanosine 5'-monophosphate phosphohydrolase | GMP + H2O => Guanosine + Phosphate | cytosol | 3.1.3.5 | MBD2277640.1 or MBD2279292.1 or MBD2280239.1 | -
ATP:GMP phosphotransferase | ATP + H+ + GMP <=> ADP + GDP | cytosol | 2.7.4.8 | MBD2277561.1 | -
Xanthosine 5'-phosphate phosphohydrolase | H2O + XMP => Xanthosine + Phosphate | cytosol | 3.1.3.5 | MBD2279292.1 or MBD2280239.1 or MBD2277640.1 | -
IMP:NAD+ oxidoreductase | H2O + NAD + IMP <=> NADH + H+ + XMP | cytosol | 1.1.1.205 | MBD2276885.1 or MBD2279050.1 | -
guanosine-3',5'-bis(diphosphate) 3'-diphosphohydrolase | Guanosine 3',5'-bis(diphosphate) + H2O => GDP + PPi | cytosol | 3.1.7.2 | MBD2277506.1 | -
ATP:AMP phosphotransferase | ATP + AMP + H+ <=> 2 ADP | cytosol | 2.7.4.3 | MBD2281246.1 or MBD2276995.1 | -
Adenine aminohydrolase | Adenine + H2O + H+ => NH3 + HYXN | cytosol | 3.5.4.2 | MBD2278913.1 | -
hypoxanthine:NAD+ oxidoreductase | HYXN + H2O + NAD <=> XAN + NADH + H+ | cytosol | 1.17.1.4 | MBD2279263.1 | -
xanthine:NAD+ oxidoreductase | H2O + NAD + XAN => Urate + NADH + H+ | cytosol | 1.1.1.204, 1.17.1.4 | MBD2279263.1 | -
XMP:pyrophosphate phosphoribosyltransferase | PRPP + XAN => PPi + H+ + XMP | cytosol | 2.4.2.22, 2.4.2.8 | MBD2277633.1 | -
ATP:GDP phosphotransferase | ATP + GDP <=> ADP + GTP | cytosol | 2.7.4.6 | MBD2278754.1 | -
Adenosine 5'-monophosphate phosphohydrolase | H2O + AMP => Phosphate + Adenosine | cytosol | 3.1.3.5 | MBD2279292.1 or MBD2280239.1 | -
Adenosine aminohydrolase | H2O + H+ + Adenosine => NH3 + Inosine | cytosol | 3.5.4.4 | MBD2279374.1 | -
Inosine ribohydrolase | H2O + Inosine => D-Ribose + HYXN | cytosol | 3.2.2.1, 3.2.2.2, 3.2.2.8 | - | -
ATP:inosine 5'-phosphotransferase | ATP + Inosine => ADP + H+ + IMP | cytosol | 2.7.1.73 | - | -
IMP:L-aspartate ligase (GDP-forming) | GTP + L-Aspartate + IMP => Phosphate + GDP + 2 H+ + Adenylosuccinate | cytosol | 6.3.4.4 | MBD2277897.1 | -
N6-(1,2-dicarboxyethyl)AMP AMP-lyase (fumarate-forming) | Adenylosuccinate <=> Fumarate + AMP | cytosol | 4.3.2.2 | MBD2280782.1 or MBD2280782.1 | -
1-(5'-Phosphoribosyl)-5-amino-4-(N-succinocarboxamide)-imidazole AMP-lyase | SAICAR <=> H+ + Fumarate + AICAR | cytosol | 4.3.2.2 | MBD2280782.1 | -
1-(5'-Phosphoribosyl)-5-amino-4-imidazolecarboxamide:pyrophosphate phosphoribosyltransferase | AICAR + PPi + H+ <=> PRPP + 5-Amino-4-imidazolecarboxyamide | cytosol | 2.4.2.7 | MBD2280153.1 | -
AMP:diphosphate phospho-D-ribosyltransferase | PRPP + Adenine => PPi + AMP + H+ | cytosol | 2.4.2.7, 2.4.2.8 | MBD2280153.1 | -
5-phosphoribosylamine:diphosphate phospho-alpha-D-ribosyltransferase (glutamate-amidating) | H2O + L-Glutamine + PRPP => 5-Phosphoribosylamine + PPi + L-Glutamate + H+ | cytosol | 2.4.2.14 | MBD2280642.1 | -
5-Phospho-D-ribosylamine:glycine ligase (ADP-forming) | ATP + Glycine + 5-Phosphoribosylamine => ADP + Phosphate + H+ + GAR | cytosol | 6.3.4.13 | MBD2279529.1 | -
10-Formyltetrahydrofolate:5'-phosphoribosylglycinamide formyltransferase | 10-Formyltetrahydrofolate + GAR <=> H+ + Tetrahydrofolate + N-Formyl-GAR | cytosol | 2.1.2.2 | MBD2278415.1 or MBD2278414.1 | -
10-Formyltetrahydrofolate:5'-phosphoribosyl-5-amino-4-imidazolecarboxamide formyltransferase | 10-Formyltetrahydrofolate + AICAR <=> Tetrahydrofolate + FAICAR | cytosol | 2.1.2.3 | MBD2277140.1 | -
IMP 1,2-hydrolase (decyclizing) | H2O + IMP <=> FAICAR | cytosol | 2.1.2.3, 3.5.4.10 | MBD2277140.1 | -
5'-Phosphoribosylformylglycinamide:L-glutamine amido-ligase (ADP-forming) | H2O + ATP + L-Glutamine + N-Formyl-GAR => ADP + Phosphate + L-Glutamate + H+ + 5'-Phosphoribosylformylglycinamidine | cytosol | 6.3.5.3 | MBD2280641.1 and MBD2277474.1 and MBD2277473.1 | -
2-(Formamido)-N1-(5-phosphoribosyl)acetamidine cyclo-ligase (ADP-forming) | 5'-Phosphoribosylformylglycinamidine + ATP => AIR + ADP + Phosphate + H+ | cytosol | 6.3.3.1 | MBD2278157.1 | -
5-amino-1-(5-phospho-D-ribosyl)imidazole:carbon-dioxide ligase (ADP-forming) | ATP + H2CO3 + AIR => ADP + Phosphate + H+ + 5-phosphoribosyl-5-carboxyaminoimidazole | cytosol | 6.3.4.18 | MBD2277387.1 | -
5-carboxyamino-1-(5-phospho-D-ribosyl)imidazole carboxymutase | 5-phosphoribosyl-5-carboxyaminoimidazole <=> 5'-Phosphoribosyl-4-carboxy-5-aminoimidazole | cytosol | 5.4.99.18 | MBD2277124.1 | -
1-(5-Phosphoribosyl)-5-amino-4-carboxyimidazole:L-aspartate ligase (ADP-forming) | 5'-Phosphoribosyl-4-carboxy-5-aminoimidazole + ATP + L-Aspartate => SAICAR + ADP + Phosphate + H+ | cytosol | 6.3.2.6 | MBD2277858.1 | -
GMP:diphosphate 5-phospho-alpha-D-ribosyltransferase | Guanine + PRPP => PPi + H+ + GMP | cytosol | 2.4.2.22, 2.4.2.7, 2.4.2.8 | MBD2277633.1 | -
Inosine 5'-monophosphate phosphohydrolase | H2O + IMP => Phosphate + Inosine | cytosol | 3.1.3.5, 3.1.3.99 | MBD2277640.1 or MBD2279292.1 or MBD2280239.1 | -
ATP:adenosine 5'-phosphotransferase | ATP + Adenosine => ADP + AMP + H+ | cytosol | 2.7.1.20, 2.7.1.74 | - | -
Carbamoyl-phosphate:oxamate carbamoyltransferase | Carbamoylphosphate + Oxamate => Oxalurate + Phosphate | cytosol | 2.1.3.5 | MBD2278791.1 | -
ATP:IDP phosphotransferase | IDP + ATP <=> ADP + ITP | cytosol | 2.7.4.6 | MBD2278754.1 | -
Inosine 5'-triphosphate pyrophosphohydrolase | ITP + H2O => IMP + PPi + 2 H+ | cytosol | 3.6.1.-, 3.6.1.19, 3.6.1.8 | MBD2277399.1 | -
ADPribose ribophosphohydrolase | ADPribose + H2O => AMP + 2 H+ + ribose-5-phosphate | cytosol | 3.6.1.-, 3.6.1.13, 3.6.1.21 | MBD2278132.1 or MBD2279588.1 or MBD2277620.1 | -
ATP:sulfate adenylyltransferase | Sulfate + ATP => PPi + APS | cytosol | 2.7.7.4 | MBD2278324.1 | -
ATP:adenylylsulfate 3'-phosphotransferase | APS + ATP => 3-phosphoadenylylsulfate + ADP + H+ | cytosol | 2.7.1.25 | MBD2279241.1 or MBD2278838.1 or MBD2277592.1 | -
GTP:pyruvate 2-O-phosphotransferase | Pyruvate + GTP => GDP + Phosphoenolpyruvate + H+ | cytosol | 2.7.1.40 | MBD2280616.1 or MBD2279641.1 | -
dGTP:pyruvate 2-O-phosphotransferase | dGTP + Pyruvate <=> dGDP + Phosphoenolpyruvate + H+ | cytosol | 2.7.1.40 | MBD2280616.1 or MBD2279641.1 | -
dATP:pyruvate 2-O-phosphotransferase | Pyruvate + dATP <=> Phosphoenolpyruvate + H+ + dADP | cytosol | 2.7.1.40 | MBD2280616.1 or MBD2279641.1 | -
ATP:dAMP phosphotransferase | dAMP + ATP + H+ <=> ADP + dADP | cytosol | 2.7.4.11, 2.7.4.3 | MBD2281246.1 or MBD2276995.1 | -
ATP:dADP phosphotransferase | ATP + dADP <=> ADP + dATP | cytosol | 2.7.4.6 | MBD2278754.1 | -
ATP:(d)GMP phosphotransferase | ATP + H+ + dGMP <=> ADP + dGDP | cytosol | 2.7.4.12, 2.7.4.8 | MBD2277561.1 | -
ATP:dGDP phosphotransferase | ATP + dGDP <=> ADP + dGTP | cytosol | 2.7.4.6 | MBD2278754.1 | -
2'-Deoxyguanosine 5'-triphosphate diphosphohydrolase | H2O + dGTP => PPi + 2 H+ + dGMP | cytosol | 3.6.1.-, 3.6.1.19 | MBD2277532.1 | -
2'-Deoxyguanosine 5'-monophosphate phosphohydrolase | dGMP + H2O => Deoxyguanosine + Phosphate | cytosol | 3.1.3.5 | MBD2279292.1 or MBD2280239.1 or MBD2277640.1 | -
ATP:deoxyguanosine 5'-phosphotransferase | ATP + Deoxyguanosine => ADP + H+ + dGMP | cytosol | 2.7.1.113 | - | -
ATP:GTP 3'-diphosphotransferase | ATP + GTP => Guanosine 5'-triphosphate,3'-diphosphate + AMP + 2 H+ | cytosol | 2.7.6.5 | MBD2277506.1 or MBD2279653.1 | -
ATP diphosphate-lyase (cyclizing; 3',5'-cyclic-AMP-forming) | ATP => cAMP + PPi + H+ | cytosol | 4.6.1.1 | MBD2280284.1 or MBD2280797.1 or MBD2279377.1 or MBD2280544.1 | -
Urea amidohydrolase | H2O + 2 H+ + Urea => CO2 + 2 NH3 | cytosol | 3.5.1.5 | (MBD2277949.1 and MBD2277948.1 and MBD2277944.1) or (MBD2281109.1 and MBD2277943.1 and MBD2281108.1 and MBD2281107.1) | -
GTP phosphohydrolase (vesicle-releasing) | H2O + GTP => Phosphate + GDP + H+ | cytosol | 3.6.1.15, 3.6.1.5, 3.6.5.1 | MBD2278021.1 | -
GTP diphosphohydrolase (diphosphate-forming) | H2O + GTP => PPi + 2 H+ + GMP | cytosol | 3.6.1.19, 3.6.1.8 | MBD2277532.1 | -
2'-Deoxyguanosine 5'-diphosphate:oxidized-thioredoxin 2'-oxidoreductase | GDP + trdrd => H2O + dGDP + trdox | cytosol | 1.17.4.1 | MBD2277503.1 or MBD2281245.1 or MBD2280638.1 or MBD2279733.1 or MBD2276886.1 | -
ATP diphosphohydrolase (diphosphate-forming) | H2O + ATP => PPi + AMP + 2 H+ | cytosol | 3.6.1.8 | MBD2277532.1 | -
ATP:dIDP phosphotransferase | dIDP + ATP <=> ADP + dITP | cytosol | 2.7.4.6 | MBD2278754.1 | -
2'-Deoxyinosine-5'-triphosphate pyrophosphohydrolase | dITP + H2O => dIMP + PPi + 2 H+ | cytosol | 3.6.1.-, 3.6.1.19 | MBD2277399.1 | -
rxn04457 | 5-Hydroxy-2-oxo-4-ureido-2,5-dihydro-1H-imidazole-5-carboxylate => (R)-Allantoin + CO2 | cytosol | - | - | -
2'-Deoxyadenosine 5'-monophosphate phosphohydrolase | H2O + dAMP => Phosphate + Deoxyadenosine | cytosol | 3.1.3.5 | MBD2279292.1 or MBD2280239.1 or MBD2277640.1 | -
Deoxyadenosine aminohydrolase | H2O + H+ + Deoxyadenosine => NH3 + Deoxyinosine | cytosol | 3.5.4.4 | MBD2279374.1 | -
ATP:deoxyadenosine 5'-phosphotransferase | ATP + Deoxyadenosine => ADP + H+ + dAMP | cytosol | 2.7.1.76 | - | -

Subsystem: Purine metabolism